Tryptophan metabolism in Arabidopsis thaliana
Subsystem of Arabidopsis (sysbiolux/ISB705MetabolicNetworkModeling), a genome-scale metabolic model of Arabidopsis thaliana. It holds 13 reactions and 34 genes.
The model file names no subsystems; reactions are grouped by the subsystem or pathway that their identifiers have in BiGG, VMH, KEGG or MetaCyc, so a group may be only a fragment of its pathway.

- 2-Oxoadipate + CoA_x + NAD+_x → CO2 + Glutaryl-CoA + H+_x + NADH_x. 2-oxoglutarate dehydrogenase E1 component, putative / oxoglutarate decarboxylase, putative / alpha-ketoglutaric dehydrogenase, putative, encoded by mtLPD1 [AT1G48030] or LPD1 [AT3G16950] or mtLPD2 [AT3G17240] or AT4G16155 or AT4G26910 or AT5G55070.
- H2O_x + Oxygen_x + Tryptamine → H2O2_x + Indole-3-acetaldehyde + NH3_p. copper amine oxidase, putative, no gene assigned.
- H2O_x + Indole-3-acetaldehyde + NAD+_x → H+_x + Indole-3-acetate + NADH_x. aldehyde dehydrogenase, mitochondrial (ALDH3), encoded by ALDH2B7 [AT1G23800] or ALDH7B4 [AT1G54100] or ALDH2B4 [AT3G48000] or ALDH3I1 [AT4G34240].
- 2 3-Hydroxyanthranilate + 2 Oxygen_x → Cinnavalininate + 2 H2O2_x. catalase 3 (SEN2), encoded by CAT3 [AT1G20620] or CAT1 [AT1G20630] or CAT2 [AT4G35090].
- 3-Hydroxyanthranilate + Activated methyl group → 3-Methoxyanthranilate. protein arginine N-methyltransferase family protein, encoded by AT1G50000 or PRMT1A [AT2G19670] or DIM1A [AT2G47420] or AT3G13180 or PRMT6 [AT3G20020] or AT3G27180 or PRMT7 [AT4G16570] or PRMT11 [AT4G29510] or AT5G57300 or DIM1B [AT5G66360].
- 3-(2-Aminoethyl)-1H-indol-5-ol [ol] + Activated methyl group → 5-Methoxytryptamine. protein arginine N-methyltransferase family protein, encoded by AT1G50000 or PRMT1A [AT2G19670] or DIM1A [AT2G47420] or AT3G13180 or PRMT6 [AT3G20020] or AT3G27180 or PRMT7 [AT4G16570] or PRMT11 [AT4G29510] or AT5G57300 or DIM1B [AT5G66360].
- Xanthurenic acid → 8-Methoxykynurenate. protein arginine N-methyltransferase family protein, encoded by AT1G50000 or PRMT1A [AT2G19670] or DIM1A [AT2G47420] or AT3G13180 or PRMT6 [AT3G20020] or AT3G27180 or PRMT7 [AT4G16570] or PRMT11 [AT4G29510] or AT5G57300 or DIM1B [AT5G66360].
- Glucobrassicin + H2O_x → 3-Indoleacetonitrile + D-Glucose + Sulfate_v. glycosyl hydrolase family 1 protein, encoded by BGLU28 [AT2G44460] or BGLU29 [AT2G44470] or PEN2 [AT2G44490].
- 3-Indoleacetonitrile + 2 H2O_x → Indole-3-acetate + NH3_p. nitrilase 2 (NIT2), encoded by NIT2 [AT3G44300] or NIT3 [AT3G44320] or NIT4 [AT5G22300].
- 3-Hydroxy-L-kynurenine → 3-Hydroxykynurenamine + CO2. 2,3-biphosphoglycerate-independent phosphoglycerate mutase family protein / phosphoglyceromutase family protein, encoded by AT4G09520.
- 5-Hydroxyindoleacetaldehyde + H2O_x + NAD+_x → 5-Hydroxyindoleacetate + H+_x + NADH_x. aldehyde dehydrogenase, mitochondrial (ALDH3), encoded by ALDH2B7 [AT1G23800] or ALDH7B4 [AT1G54100] or ALDH2B4 [AT3G48000] or ALDH3I1 [AT4G34240].
- 5-Hydroxyindoleacetate → 5-Hydroxyindoleacetylglycine. RUB1-conjugating enzyme, putative, no gene assigned.
- 5-(3'-Carboxy-3'-oxopropenyl)-4,6-dihydroxypicolinate + NADPH → 5-(3'-Carboxy-3'-oxopropyl)-4,6-dihydroxypicolinate + NADP+. isoflavone reductase, putative, encoded by AT1G74470 or AT1G75280 or CER10 [AT3G55360] or PRR2 [AT4G13660].